Results_151015_negative_control_0.25_iMM904_NADcorrected_1127_FTHFLm_g_m_n_c (tlawrence3/Tasmanian-Devil): Sterol Metabolism
Organism: Saccharomyces cerevisiae S288C
9 reactions and 8 genes.
The model file names no subsystems; reactions are grouped by the subsystem or pathway that their identifiers have in BiGG, VMH, KEGG or MetaCyc, so a group may be only a fragment of its pathway.

- Lanosterol => 4 4 dimethylcholesta 8 14 24 trienol + Formate in the cytosol. Cytochrome P450 lanosterol 14 alpha demethylase  NAD, encoded by (CYB5 [YNL111C] and ERG11 [YHR007C] and MCR1 [YKL150W]) or (CBR1 [YIL043C] and CYB5 [YNL111C] and ERG11 [YHR007C]).
- 4 4 dimethylcholesta 8 14 24 trienol => 4 4 dimethylzymosterol in the cytosol. C 14 sterol reductase, encoded by ERG24 [YNL280C].
- 4 4 dimethylzymosterol => 4 Methylzymosterol intermediate 1 in the cytosol. C 4 sterol methyl oxidase  4 4 dimethylzymosterol, encoded by ERG25 [YGR060W].
- 4 Methylzymosterol intermediate 1 => 4 Methylzymosterol intermediate 2 + CO2 in the cytosol. C 3 sterol dehydrogenase  4 methylzymosterol (EC 5.3.3.1), encoded by ERG26 [YGL001C].
- 4 Methylzymosterol intermediate 2 => 4_methylzymosterol in the cytosol. C 3 sterol keto reductase  4 methylzymosterol (EC 1.1.1.270), encoded by ERG27 [YLR100W].
- 4_methylzymosterol => zymosterol intermediate 1 in the cytosol. C 4 sterol methyl oxidase  4 methylzymosterol, encoded by ERG25 [YGR060W].
- zymosterol intermediate 1 => CO2 + zymosterol intermediate 2 in the cytosol. C 3 sterol dehydrogenase  zymosterol (EC 5.3.3.1), encoded by ERG26 [YGL001C].
- zymosterol intermediate 2 => zymosterol in the cytosol. C 3 sterol keto reductase  zymosterol, encoded by ERG27 [YLR100W].
- S Adenosyl L methionine + zymosterol => S Adenosyl L homocysteine + Ergosta 5 7 22 24 28 tetraen 3beta ol in the cytosol. Cholestenol delta isomerase  lumped reaction (EC 5.3.3.5), no gene assigned.

Genes: ERG24, ERG26, ERG27, ERG25, CYB5, ERG11, MCR1, CBR1